16bestgem Ectocarpus sp7: TCA cycle I (prokaryotic)
Organism: Ectocarpus
7 reactions and 28 genes.

- (S)-malate <=> fumarate + H2O in the cytosol. (S)-Malate hydro-lyase, encoded by (Ec_00_011370_1 and Ec_06_001140_2 and Ec_06_001140_1) or (Ec_05_006860_1) or (Ec_23_003460_1) or (Ec_25_001360_1) or (Ec_06_001140_2 and Ec_06_001140_1).
- an electron-transfer quinone + succinate <=> an electron-transfer quinol + fumarate in the cytosol. RXN-14971, encoded by (Ec_07_007310_1) or (Ec_21_003470_1 and Ec_21_003470_2) or (Ec_05_003640_1) or (Ec_11_000360_1) or (Ec_27_006560_1).
- D-threo-isocitrate + NADP+ <=> 2-oxoglutarate + CO2 + NADPH in the cytosol. IDH (ambiguous), encoded by Ec_11_003080_2 and Ec_11_003080_1.
- 2-oxoglutarate + CoA + NAD+ => succinyl-CoA + CO2 + NADH in the cytosol. 2-oxoglutarate dehydrogenase complex, encoded by (Ec_21_002310_1) or (Ec_10_000960_1) or (Ec_25_000020_1) or (Ec_27_004160_1).
- succinate + CoA + ATP <=> succinyl-CoA + ADP + phosphate in the cytosol. Succinate:CoA ligase (ADP-forming), encoded by (Ec_10_000030_1) or (Ec_02_001020_1).
- (S)-malate + NAD+ <=> oxaloacetate + NADH + H+ in the cytosol. (S)-malate:NAD+ oxidoreductase, encoded by (Ec_10_006200_1) or (Ec_19_003250_1) or (Ec_00_004290_1) or (Ec_04_006480_1) or (Ec_02_003100_1) or (Ec_10_001940_1) or (Ec_00_004290_1 and Ec_02_003100_1).
- acetyl-CoA + H2O + oxaloacetate => citrate + CoA + H+ in the cytosol. Citrate oxaloacetate-lyase ((pro-3S)-CH2COO- -> acetyl-CoA), encoded by (Ec_28_003080_1) or (Ec_01_009750_1).

Genes: Ec_21_002310_1, Ec_10_000960_1, Ec_25_000020_1, Ec_27_004160_1, Ec_28_003080_1, Ec_01_009750_1, Ec_00_011370_1, Ec_06_001140_2, Ec_06_001140_1, Ec_05_006860_1, Ec_23_003460_1, Ec_25_001360_1, Ec_11_003080_2, Ec_11_003080_1, Ec_10_006200_1, Ec_19_003250_1, Ec_00_004290_1, Ec_04_006480_1, Ec_02_003100_1, Ec_10_001940_1, Ec_07_007310_1, Ec_21_003470_1, Ec_21_003470_2, Ec_05_003640_1, Ec_11_000360_1, Ec_27_006560_1, Ec_10_000030_1, Ec_02_001020_1